AGORA2 Helicobacter pylori R038b: Fatty acid oxidation
Organism: Helicobacter pylori R038b
9 reactions and 5 genes.
Reactions are grouped by the subsystem they have in other AGORA2 strains.

1. acetyl-CoA C-acyltransferase (butanoyl-CoA) (r), EC 2.3.1.16
   Acetyl-CoA + Butanoyl-CoA <-> 3-Oxohexanoyl-CoA + CoA  (cytoplasm)
   Genes: OUM_RS06525 or OUM_RS06525 or WP_001006968.1

2. acetyl-CoA C-acyltransferase (hexanoyl-CoA) (r), EC 2.3.1.16
   Acetyl-CoA + Hexanoyl-CoA (n-C6:0CoA) <-> 3-Oxooctanoyl-CoA + CoA  (cytoplasm)
   Genes: OUM_RS06525

3. acetyl-CoA C-acyltransferase (octanoyl-CoA) (r), EC 2.3.1.16
   Acetyl-CoA + Octanoyl-CoA (n-C8:0CoA) <-> 3-Oxodecanoyl-CoA + CoA  (cytoplasm)
   Genes: OUM_RS06525

4. acetyl-CoA C-acyltransferase (decanoyl-CoA) (r), EC 2.3.1.16
   Acetyl-CoA + Decanoyl-CoA (n-C10:0CoA) <-> 3-Oxododecanoyl-CoA + CoA  (cytoplasm)
   Genes: OUM_RS06525

5. acetyl-CoA C-acyltransferase (dodecanoyl-CoA) (r), EC 2.3.1.16
   Acetyl-CoA + Dodecanoyl-CoA (n-C12:0CoA) <-> 3-Oxotetradecanoyl-CoA + CoA  (cytoplasm)
   Genes: OUM_RS06525

6. acetyl-CoA C-acyltransferase (tetradecanoyl-CoA) (r), EC 2.3.1.16
   Acetyl-CoA + Tetradecanoyl-CoA (n-C14:0CoA) <-> 3-oxopalmitoyl-CoA(4-) + CoA  (cytoplasm)
   Genes: OUM_RS06525

7. O-Acylcarnitine acylhydrolase
   H2O + O-Acylcarnitine <-> R total + L-Carnitine + H+  (cytoplasm)
   Genes: WP_000542249.1

8. Fatty-Acyl-Acp Hydrolase, EC 3.1.2.14
   Dodecanoyl-ACP (n-C12:0ACP) + H2O <-> acyl carrier protein + laurate + H+  (cytoplasm)

9. Acetyl Coenzyme A Acp Transacylase, EC 2.3.1.38
   acyl carrier protein + Acetyl-CoA <-> Acetyl-ACP + CoA  (cytoplasm)
   Genes: OUM_RS05890 and OUM_RS03875

Genes: OUM_RS06525, WP_001006968.1, WP_000542249.1, OUM_RS05890, OUM_RS03875